A KEGG organism pathway
Organism: Pseudomonas asturiensis (Prokaryotes > Bacteria > other Gammaproteobacteria > Pseudomonas) (part 2 of 3)
The steps and any description are KEGG's general ones. This genome's genes are matched to them by orthology.

## Reaction sequence 17
6. LL-2,6-Diaminoheptanedioate <=> meso-2,6-Diaminoheptanedioate (R02735, EC 5.1.1.7). Catalysed by diaminopimelate epimerase: dapF (N015_25925).
7. meso-2,6-Diaminoheptanedioate <=> L-Lysine. meso-2,6-Diaminoheptanedioate <=> L-Lysine + CO2 (R00451, EC 4.1.1.20). Catalysed by diaminopimelate decarboxylase: lysA (N015_00765), lysA (N015_25920).

## Reaction sequence 18 (genes listed for only part of it)
1. Acetyl-CoA + Oxaloacetate <=> Citrate. Citrate + CoA <=> Acetyl-CoA + H2O + Oxaloacetate (R00351, EC 2.3.3.1, 2.3.3.5). Catalysed by citrate synthase: gltA (N015_16930); 2-methylcitrate synthase: prpC (N015_16480).
2. Citrate <=> cis-Aconitate. Citrate <=> cis-Aconitate + H2O (R01325, EC 4.2.1.3). Catalysed by aconitate hydratase: acnA (N015_17805); aconitate hydratase 2 / 2-methylisocitrate dehydratase: acnB (N015_09140).
3. cis-Aconitate <=> Isocitrate. Isocitrate <=> cis-Aconitate + H2O (R01900, EC 4.2.1.3). Catalysed by aconitate hydratase: acnA; aconitate hydratase 2 / 2-methylisocitrate dehydratase: acnB.
4. Isocitrate <=> Glyoxylate. Isocitrate <=> Succinate + Glyoxylate (R00479, EC 4.1.3.1). Catalysed by isocitrate/methylisocitrate lyase: aceA (N015_11145).
5. Acetyl-CoA + Glyoxylate <=> (S)-Malate. (S)-Malate + CoA <=> Acetyl-CoA + H2O + Glyoxylate (R00472, EC 2.3.3.9). Catalysed by malate synthase: N015_10360, N015_24365.
6. (S)-Malate <=> Oxaloacetate. Reaction R00342. No gene is listed for this step.

## Reaction sequence 19 (genes listed for only part of it)
1. D-Glucose 1-phosphate <=> ADP-glucose. Reaction R00948. No gene is listed for this step.
2. ADP-glucose <=> Amylose. ADP-glucose + Amylose <=> ADP + Amylose (R02421, EC 2.4.1.21). Catalysed by starch synthase: glgA (N015_12265).
3. Amylose <=> Starch (R02110, EC 2.4.1.18). Catalysed by 1,4-alpha-glucan branching enzyme: glgB (N015_14465).
4. Starch <=> Maltodextrin. Starch + n H2O <=> (n+1) Maltodextrin (R11261, EC 3.2.1.68). Catalysed by isoamylase: glgX (N015_12240).
5. Maltodextrin <=> 1-alpha-D-[(1->4)-alpha-D-Glucosyl](n-1)-alpha-D-glucopyranoside (R01824, EC 5.4.99.15). Catalysed by (1->4)-alpha-D-glucan 1-alpha-D-glucosylmutase: N015_12250.
6. 1-alpha-D-[(1->4)-alpha-D-Glucosyl](n-1)-alpha-D-glucopyranoside <=> alpha,alpha-Trehalose. 1-alpha-D-[(1->4)-alpha-D-Glucosyl](n-1)-alpha-D-glucopyranoside + H2O <=> alpha,alpha-Trehalose + Maltodextrin (R11256, EC 3.2.1.141). Catalysed by maltooligosyltrehalose trehalohydrolase: treZ (N015_12260).

## Reaction sequence 20 (genes listed for only part of it)
1. Ammonia <=> L-Glutamine. ATP + L-Glutamate + Ammonia <=> ADP + Orthophosphate + L-Glutamine (R00253, EC 6.3.1.2). Catalysed by glutamine synthetase: glnT (N015_15665), N015_15790, N015_18235, N015_25025, N015_25430, N015_25435.
2. L-Glutamine <=> Carbamoyl phosphate. 2 ATP + L-Glutamine + HCO3- + H2O <=> 2 ADP + Orthophosphate + L-Glutamate + Carbamoyl phosphate (R00575, EC 6.3.5.5). Catalysed by carbamoyl-phosphate synthase large subunit: carB (N015_04905); carbamoyl-phosphate synthase small subunit: carA (N015_04900).
3. Carbamoyl phosphate <=> L-Citrulline. Carbamoyl phosphate + L-Ornithine <=> Orthophosphate + L-Citrulline (R01398, EC 2.1.3.3). Catalysed by ornithine carbamoyltransferase: argF (N015_20530).
4. L-Citrulline <=> N-(L-Arginino)succinate. ATP + L-Citrulline + L-Aspartate <=> AMP + Diphosphate + N-(L-Arginino)succinate (R01954, EC 6.3.4.5). Catalysed by argininosuccinate synthase: N015_20480.
5. N-(L-Arginino)succinate <=> L-Arginine. N-(L-Arginino)succinate <=> Fumarate + L-Arginine (R01086, EC 4.3.2.1). Catalysed by argininosuccinate lyase: argH (N015_25875).
6. L-Arginine <=> CO2 + Ammonia. Reaction R13308. No gene is listed for this step.

## Reaction sequence 21
1. Dimethylallyl diphosphate + Isopentenyl diphosphate <=> Geranyl diphosphate. Dimethylallyl diphosphate + Isopentenyl diphosphate <=> Diphosphate + Geranyl diphosphate (R01658, EC 2.5.1.1). Catalysed by geranylgeranyl diphosphate synthase, type II: N015_23355.
2. Geranyl diphosphate + Isopentenyl diphosphate <=> trans,trans-Farnesyl diphosphate. Geranyl diphosphate + Isopentenyl diphosphate <=> Diphosphate + trans,trans-Farnesyl diphosphate (R02003, EC 2.5.1.10). Catalysed by geranylgeranyl diphosphate synthase, type II: N015_23355.
3. trans,trans-Farnesyl diphosphate + Isopentenyl diphosphate <=> Geranylgeranyl diphosphate. trans,trans-Farnesyl diphosphate + Isopentenyl diphosphate <=> Diphosphate + Geranylgeranyl diphosphate (R02061, EC 2.5.1.29). Catalysed by geranylgeranyl diphosphate synthase, type II: N015_23355.

## Further reactions
3-Oxo-OPC8-CoA <=> OPC6-CoA. OPC6-CoA + Acetyl-CoA <=> CoA + 3-Oxo-OPC8-CoA (R07891, EC 2.3.1.16). Catalysed by acetyl-CoA acyltransferase: fadA (N015_10615).
3-Oxo-OPC6-CoA <=> OPC4-CoA. OPC4-CoA + Acetyl-CoA <=> CoA + 3-Oxo-OPC6-CoA (R07895, EC 2.3.1.16). Catalysed by acetyl-CoA acyltransferase: fadA.
3-Oxo-OPC4-CoA <=> (+)-7-Isojasmonic acid CoA. (+)-7-Isojasmonic acid CoA + Acetyl-CoA <=> CoA + 3-Oxo-OPC4-CoA (R07899, EC 2.3.1.16). Catalysed by acetyl-CoA acyltransferase: fadA.
Acetyl-CoA <=> Acetoacetyl-CoA. 2 Acetyl-CoA <=> CoA + Acetoacetyl-CoA (R00238, EC 2.3.1.16, 2.3.1.9). Catalysed by acetyl-CoA C-acetyltransferase: N015_03995, N015_05020, N015_12070, N015_13625; acetyl-CoA acyltransferase: fadA.
trans-Anhydromevalonate 5-phosphate <=> Isopentenyl phosphate. trans-Anhydromevalonate 5-phosphate <=> Isopentenyl phosphate + CO2 (R12895, EC 4.1.1.126). Catalysed by flavin prenyltransferase: N015_23255.
Chorismate <=> 2-Amino-2-deoxyisochorismate. 2-Amino-2-deoxyisochorismate + L-Glutamate <=> Chorismate + L-Glutamine (R08956, EC 2.6.1.86). Catalysed by 2-amino-4-deoxychorismate synthase: N015_20080.
2-Amino-2-deoxyisochorismate <=> (5S,6S)-6-Amino-5-hydroxycyclohexa-1,3-diene-1-carboxylate. 2-Amino-2-deoxyisochorismate + H2O <=> (5S,6S)-6-Amino-5-hydroxycyclohexa-1,3-diene-1-carboxylate + Pyruvate (R11463, EC 3.3.2.15). Catalysed by trans-2,3-dihydro-3-hydroxyanthranilic acid synthase: N015_20085.
1,4-Dihydroxy-2-naphthoyl-CoA <=> 1,4-Dihydroxy-2-naphthoate. 1,4-Dihydroxy-2-naphthoyl-CoA + H2O <=> 1,4-Dihydroxy-2-naphthoate + CoA (R07262, EC 3.1.2.28). Catalysed by 1,4-dihydroxy-2-naphthoyl-CoA hydrolase: N015_16820.
2-Phosphoglycolate <=> Glycolate. 2-Phosphoglycolate + H2O <=> Glycolate + Orthophosphate (R01334, EC 3.1.3.18). Catalysed by phosphoglycolate phosphatase: N015_00475, N015_08710, N015_23885.
Glycolate + Oxygen <=> Glyoxylate + Hydrogen peroxide (R00475, EC 1.1.3.15). Catalysed by glycolate dehydrogenase FAD-linked subunit: glcD (N015_10380); glycolate dehydrogenase FAD-binding subunit: glcE (N015_10375); glycolate dehydrogenase iron-sulfur subunit: glcF (N015_10370).
Hydrogen peroxide <=> Oxygen. 2 Hydrogen peroxide <=> Oxygen + 2 H2O (R00009, EC 1.11.1.6). Catalysed by catalase: katE (N015_00395), N015_10240.
Glyoxylate + L-Glutamate <=> 2-Oxoglutarate + Glycine. Glycine + 2-Oxoglutarate <=> Glyoxylate + L-Glutamate (R00372, EC 2.6.1.-). Catalysed by 2-aminoadipate transaminase: N015_17725.
Glycine <=> L-Serine. 5,10-Methylenetetrahydrofolate + Glycine + H2O <=> Tetrahydrofolate + L-Serine (R00945, EC 2.1.2.1). Catalysed by glycine hydroxymethyltransferase: N015_22610, N015_24500.
Hydroxypyruvate <=> D-Glycerate. D-Glycerate + NAD+ <=> Hydroxypyruvate + NADH + H+ (R01388, EC 1.1.1.29, 1.1.1.81). Catalysed by glycerate dehydrogenase: N015_05565; glyoxylate/hydroxypyruvate/2-ketogluconate reductase: N015_05880; glyoxylate/hydroxypyruvate reductase: N015_02260.
Hydroxypyruvate <=> D-Glycerate. D-Glycerate + NADP+ <=> Hydroxypyruvate + NADPH + H+ (R01392, EC 1.1.1.79, 1.1.1.81). Catalysed by glyoxylate/hydroxypyruvate/2-ketogluconate reductase: N015_05880; glyoxylate/hydroxypyruvate reductase: N015_02260.
Glycine <=> Ammonia. Glycine + Tetrahydrofolate + NAD+ <=> 5,10-Methylenetetrahydrofolate + Ammonia + CO2 + NADH + H+ (R01221, EC 1.4.1.27). Catalysed by glycine cleavage system P protein (glycine dehydrogenase): gcvP (N015_06160); dihydrolipoyl dehydrogenase: lpdA (N015_16895); glycine cleavage system T protein (aminomethyltransferase): gcvT (N015_06155), gcvT (N015_25620); glycine cleavage system H protein: gcvH (N015_06165), gcvH (N015_25615).
Demethylmenaquinol <=> Menaquinol. Demethylmenaquinol + S-Adenosyl-L-methionine <=> Menaquinol + S-Adenosyl-L-homocysteine (R09736, EC 2.1.1.163). Catalysed by demethylmenaquinone methyltransferase / 2-methoxy-6-polyprenyl-1,4-benzoquinol methylase: ubiE.
3,4-Dihydroxy-L-phenylalanine <=> 4,5-seco-Dopa. 3,4-Dihydroxy-L-phenylalanine + Oxygen <=> 4,5-seco-Dopa (R08836, EC 1.13.11.-). Catalysed by 4,5-DOPA dioxygenase extradiol: N015_19110.
D-Fructose 6-phosphate <=> D-Mannose 6-phosphate. D-Mannose 6-phosphate <=> D-Fructose 6-phosphate (R00772, EC 5.3.1.8). Catalysed by mannose-1-phosphate guanylyltransferase / mannose-6-phosphate isomerase: N015_05930, N015_10545.
D-Mannose 6-phosphate <=> D-Mannose 1-phosphate (R01818, EC 5.4.2.8). Catalysed by phosphomannomutase / phosphoglucomutase: N015_00145.
D-Mannose 1-phosphate <=> GDP-mannose. GTP + D-Mannose 1-phosphate <=> Diphosphate + GDP-mannose (R00885, EC 2.7.7.13). Catalysed by mannose-1-phosphate guanylyltransferase: N015_26390; mannose-1-phosphate guanylyltransferase / mannose-6-phosphate isomerase: N015_05930, N015_10545.
Anthraniloyl-CoA <=> 2-Methylquinolin-4-ol. Anthraniloyl-CoA + 2 Malonyl-CoA <=> 2-Methylquinolin-4-ol + 3 CO2 + 3 CoA (R12049, EC 2.3.1.-). Catalysed by acyl carrier protein: acpP (N015_08750), N015_24845, N015_24850.
Indoleglycerol phosphate <=> Indole. Indoleglycerol phosphate <=> Indole + D-Glyceraldehyde 3-phosphate (R02340, EC 4.2.1.20). Catalysed by tryptophan synthase alpha chain: N015_00530; tryptophan synthase beta chain: trpB.
L-Methionine <=> S-Adenosyl-L-methionine. Orthophosphate + Diphosphate + S-Adenosyl-L-methionine <=> ATP + L-Methionine + H2O (R00177, EC 2.5.1.6). Catalysed by S-adenosylmethionine synthetase: N015_24620.
L-4-Hydroxyphenylglycine + L-Arginine + L-Serine <=> Nocardicin G. 5 ATP + 3 L-4-Hydroxyphenylglycine + L-Arginine + L-Serine + H2O <=> 5 AMP + 5 Diphosphate + Nocardicin G + L-4-Hydroxyphenylglycyl-L-arginine (R10880). Catalysed by MbtH protein: N015_17230.
O-Phospho-L-serine <=> N-[(2S)-2-Amino-2-carboxyethyl]-L-glutamate. O-Phospho-L-serine + L-Glutamate <=> N-[(2S)-2-Amino-2-carboxyethyl]-L-glutamate + Orthophosphate (R11705, EC 2.5.1.140). Catalysed by N-(2-amino-2-carboxyethyl)-L-glutamate synthase: sbnB (N015_13525).
Phosphoenolpyruvate <=> 3-Phosphonopyruvate (R00661, EC 5.4.2.9). Catalysed by phosphoenolpyruvate phosphomutase: aepX (N015_19680).
L-Arogenate <=> L-Phenylalanine. L-Arogenate <=> L-Phenylalanine + H2O + CO2 (R00691, EC 4.2.1.51, 4.2.1.91). Catalysed by cyclohexadienyl dehydratase: N015_06435; chorismate mutase / prephenate dehydratase: pheA.
3-Dehydroshikimate <=> 3,4-Dihydroxybenzoate. 3-Dehydroshikimate <=> 3,4-Dihydroxybenzoate + H2O (R01627, EC 4.2.1.118). Catalysed by 3-dehydroshikimate dehydratase: N015_16070.
L-Glutamate + L-Cysteine => gamma-L-Glutamyl-L-cysteine. ATP + L-Glutamate + L-Cysteine <=> ADP + Orthophosphate + gamma-L-Glutamyl-L-cysteine (R00894, EC 6.3.2.2). Catalysed by glutamate---cysteine ligase: N015_25575.
trans,trans-Farnesyl diphosphate <=> di-trans,poly-cis-Undecaprenyl diphosphate. trans,trans-Farnesyl diphosphate + 8 Isopentenyl diphosphate <=> di-trans,poly-cis-Undecaprenyl diphosphate + 8 Diphosphate (R06447, EC 2.5.1.31). Catalysed by undecaprenyl diphosphate synthase: uppS (N015_07355).
trans,trans-Farnesyl diphosphate <=> all-trans-Octaprenyl diphosphate. trans,trans-Farnesyl diphosphate + 5 Isopentenyl diphosphate <=> all-trans-Octaprenyl diphosphate + 5 Diphosphate (R09248, EC 2.5.1.90). Catalysed by octaprenyl-diphosphate synthase: N015_22545.
Acyl-carrier protein + Malonyl-CoA <=> Malonyl-[acyl-carrier protein]. Malonyl-CoA + Acyl-carrier protein <=> CoA + Malonyl-[acyl-carrier protein] (R01626, EC 2.3.1.39). Catalysed by [acyl-carrier-protein] S-malonyltransferase: fabD (N015_08740).
Acetyl-CoA <=> Malonyl-CoA. ATP + Acetyl-CoA + HCO3- <=> ADP + Orthophosphate + Malonyl-CoA (R00742, EC 6.4.1.2). Catalysed by acetyl-CoA carboxylase, biotin carboxylase subunit: accC (N015_03870); acetyl-CoA carboxylase carboxyl transferase subunit alpha: N015_07415; acetyl-CoA carboxylase carboxyl transferase subunit beta: N015_08830; acetyl-CoA carboxylase biotin carboxyl carrier protein: N015_03875; acetyl-CoA/propionyl-CoA/long-chain acyl-CoA carboxylase, biotin carboxylase, biotin carboxyl carrier protein: N015_09525.
Acetaldehyde <=> Acetate. Acetaldehyde + NAD+ + H2O <=> Acetate + NADH + H+ (R00710, EC 1.2.1.3). Catalysed by aldehyde dehydrogenase (NAD+): N015_09985, N015_18405.
Acetate <=> Acetyl-CoA. ATP + Acetate + CoA <=> AMP + Diphosphate + Acetyl-CoA (R00235, EC 6.2.1.1). Catalysed by acetyl-CoA synthetase: acs (N015_09835).
Propanoyl-CoA + Acetyl-CoA <=> 2-Methylacetoacetyl-CoA. Propanoyl-CoA + Acetyl-CoA <=> CoA + 2-Methylacetoacetyl-CoA (R00927, EC 2.3.1.16). Catalysed by acetyl-CoA acyltransferase: fadA.
cis-beta-D-Glucosyl-2-hydroxycinnamate <=> cis-2-Hydroxycinnamate. cis-beta-D-Glucosyl-2-hydroxycinnamate + H2O <=> cis-2-Hydroxycinnamate + D-Glucose (R04998, EC 3.2.1.21). Catalysed by beta-glucosidase: N015_11335, bglX (N015_21125).
Acetaldehyde <=> Acetate. Acetaldehyde + NADP+ + H2O <=> Acetate + NADPH + H+ (R00711, EC 1.2.1.-). Catalysed by aldehyde dehydrogenase: N015_23265.
Malonyl-CoA <=> Dodecanoyl-[acyl-carrier protein]. Malonyl-CoA + Acetyl-CoA <=> Dodecanoyl-[acyl-carrier protein] (R11671). Catalysed by 3-oxoacyl-[acyl-carrier protein] reductase: N015_03990, fabG (N015_08745), N015_15800, N015_17520, N015_21695, fabG (N015_24925); enoyl-[acyl-carrier protein] reductase I: N015_09275; [acyl-carrier-protein] S-malonyltransferase: fabD.
4-Hydroxybenzoyl-CoA <=> 4-Hydroxybenzoate. 4-Hydroxybenzoyl-CoA + H2O <=> 4-Hydroxybenzoate + CoA (R01301, EC 3.1.2.23). Catalysed by 4-hydroxybenzoyl-CoA thioesterase: ybgC (N015_07685).
L-Aspartate <=> Oxaloacetate. L-Aspartate + 2-Oxoglutarate <=> Oxaloacetate + L-Glutamate (R00355, EC 2.6.1.1). Catalysed by aspartate aminotransferase: N015_19690; aspartate aminotransferase: N015_09810.
Oxaloacetate <=> Phosphoenolpyruvate. ATP + Oxaloacetate <=> ADP + Phosphoenolpyruvate + CO2 (R00341, EC 4.1.1.49). Catalysed by phosphoenolpyruvate carboxykinase (ATP): N015_25525.
Phosphoenolpyruvate + Glycerone <=> Pyruvate + Glycerone phosphate (R01012, EC 2.7.1.121). Catalysed by phosphoenolpyruvate---glycerone phosphotransferase subunit DhaK: N015_14185.
Pyruvate <=> Phosphoenolpyruvate. ATP + Pyruvate + H2O <=> AMP + Phosphoenolpyruvate + Orthophosphate (R00199, EC 2.7.9.2). Catalysed by pyruvate, water dikinase: ppsA (N015_16460).
Pyruvate <=> Phosphoenolpyruvate. ATP + Pyruvate <=> ADP + Phosphoenolpyruvate (R00200, EC 2.7.1.40). Catalysed by pyruvate kinase: pyk (N015_21320).
Pyruvate <=> Acetyl-CoA. Pyruvate + CoA + NAD+ <=> Acetyl-CoA + CO2 + NADH + H+ (R00209, EC 1.2.1.104). Catalysed by pyruvate dehydrogenase E1 component: aceE (N015_03130); dihydrolipoyl dehydrogenase: lpdA; pyruvate dehydrogenase E2 component (dihydrolipoyllysine-residue acetyltransferase): aceF (N015_03125).
4-Coumarate <=> 4-Hydroxystyrene. 4-Coumarate <=> 4-Hydroxystyrene + CO2 (R02952, EC 4.1.1.102). Catalysed by flavin prenyltransferase: N015_23255.
Feruloyl-CoA <=> 4-Hydroxy-3-methoxyphenyl-beta-hydroxypropanoyl-CoA. Feruloyl-CoA + H2O <=> 4-Hydroxy-3-methoxyphenyl-beta-hydroxypropanoyl-CoA (R05772, EC 4.1.2.61). Catalysed by feruloyl-CoA hydratase/lyase: N015_13610.
4-Hydroxy-3-methoxyphenyl-beta-hydroxypropanoyl-CoA <=> 4-Hydroxy-3-methoxy-benzaldehyde. 4-Hydroxy-3-methoxyphenyl-beta-hydroxypropanoyl-CoA <=> 4-Hydroxy-3-methoxy-benzaldehyde + Acetyl-CoA (R05773, EC 4.1.2.61). Catalysed by feruloyl-CoA hydratase/lyase: N015_13610.
Sinapyl alcohol <=> Syringyl lignin (R03919, EC 1.11.1.21). Catalysed by catalase-peroxidase: katG (N015_07810).
Dopamine <=> 3,4-Dihydroxyphenylacetaldehyde. Dopamine + H2O + Oxygen <=> 3,4-Dihydroxyphenylacetaldehyde + Ammonia + Hydrogen peroxide (R04300, EC 1.4.3.4). Catalysed by monoamine oxidase: N015_24755.
L-Tyrosine <=> 3-(4-Hydroxyphenyl)pyruvate. L-Tyrosine + 2-Oxoglutarate <=> 3-(4-Hydroxyphenyl)pyruvate + L-Glutamate (R00734, EC 2.6.1.1, 2.6.1.57, 2.6.1.9). Catalysed by aspartate aminotransferase: N015_19690; aspartate aminotransferase: N015_09810; histidinol-phosphate aminotransferase: N015_21965; aromatic-amino-acid transaminase: N015_02130, N015_17100.
Coniferyl alcohol <=> Guaiacyl lignin (R02596, EC 1.11.1.21). Catalysed by catalase-peroxidase: katG.
4-Coumaryl alcohol <=> p-Hydroxyphenyl lignin (R04007, EC 1.11.1.21). Catalysed by catalase-peroxidase: katG.
Dimethylallyl diphosphate <=> tRNA containing 6-isopentenyladenosine. Dimethylallyl diphosphate + tRNA adenine <=> Diphosphate + tRNA containing 6-isopentenyladenosine (R01122, EC 2.5.1.75). Catalysed by tRNA dimethylallyltransferase: miaA (N015_03430).
Dimethylallyl diphosphate <=> 1-Hydroxy-2-methyl-2-butenyl 4-diphosphate. Dimethylallyl diphosphate + 2 Oxidized ferredoxin + H2O <=> 1-Hydroxy-2-methyl-2-butenyl 4-diphosphate + 2 Reduced ferredoxin + 2 H+ (R08210, EC 1.17.7.4). Catalysed by 4-hydroxy-3-methylbut-2-en-1-yl diphosphate reductase: ispH.
Menaquinone <=> Menaquinol. Menaquinone + H+ + NADH <=> Menaquinol + NAD+ (R02964, EC 1.6.5.2). Catalysed by NAD(P)H dehydrogenase (quinone): N015_19345, N015_21450; NAD(P)H dehydrogenase (quinone): wrbA (N015_19570); NAD(P)H dehydrogenase (quinone): N015_15430.
2,3-Dihydroxybenzoate <=> Enterochelin. 6 ATP + 3 2,3-Dihydroxybenzoate + 3 L-Serine <=> Enterochelin + 6 AMP + 6 Diphosphate (R07644, EC 6.3.2.14). Catalysed by enterobactin synthetase component D / holo-[acyl-carrier protein] synthase: N015_19625.
Phylloquinol <=> Phylloquinone. Phylloquinone + NADH + H+ <=> Phylloquinol + NAD+ (R03816, EC 1.6.5.2). Catalysed by NAD(P)H dehydrogenase (quinone): N015_19345, N015_21450; NAD(P)H dehydrogenase (quinone): wrbA; NAD(P)H dehydrogenase (quinone): N015_15430.
Diacetyl <=> (S)-Acetoin. Diacetyl + NADH + H+ <=> (S)-Acetoin + NAD+ (R09078, EC 1.1.1.304). Catalysed by meso-butanediol dehydrogenase / (S,S)-butanediol dehydrogenase / diacetyl reductase: N015_26275.
L-Valine <=> 3-Methyl-2-oxobutanoic acid. L-Valine + Pyruvate <=> 3-Methyl-2-oxobutanoic acid + L-Alanine (R01215, EC 2.6.1.66). Catalysed by alanine-synthesizing transaminase: N015_19095.
L-Valine <=> 3-Methyl-2-oxobutanoic acid. L-Valine + H2O + NAD+ <=> 3-Methyl-2-oxobutanoic acid + Ammonia + NADH + H+ (R01434, EC 1.4.1.9). Catalysed by leucine dehydrogenase: N015_05785.
L-Isoleucine <=> (S)-3-Methyl-2-oxopentanoic acid. L-Isoleucine + NAD+ + H2O <=> (S)-3-Methyl-2-oxopentanoic acid + Ammonia + NADH + H+ (R02196, EC 1.4.1.9). Catalysed by leucine dehydrogenase: N015_05785.
2-Oxoglutarate <=> Succinyl-CoA. 2-Oxoglutarate + CoA + NAD+ <=> Succinyl-CoA + CO2 + NADH + H+ (R08549, EC 1.2.1.105). Catalysed by 2-oxoglutarate dehydrogenase E1 component: N015_16905; dihydrolipoyl dehydrogenase: lpdA; 2-oxoglutarate dehydrogenase E2 component (dihydrolipoamide succinyltransferase): odhB (N015_16900).
L-Glutamate <=> 2-Oxoglutarate. 2 L-Glutamate + NADP+ <=> L-Glutamine + 2-Oxoglutarate + NADPH + H+ (R00114, EC 1.4.1.13). Catalysed by glutamate synthase (NADPH) large chain: gltB (N015_24960); glutamate synthase (NADPH) small chain: N015_24955.
L-Glutamate <=> L-Glutamyl 5-phosphate. ATP + L-Glutamate <=> ADP + L-Glutamyl 5-phosphate (R00239, EC 2.7.2.11). Catalysed by glutamate 5-kinase: N015_22525.
L-Glutamate <=> N-Acetyl-L-glutamate. Acetyl-CoA + L-Glutamate <=> CoA + N-Acetyl-L-glutamate (R00259, EC 2.3.1.1). Catalysed by glutamate N-acetyltransferase / amino-acid N-acetyltransferase: argJ (N015_21760); amino-acid N-acetyltransferase: argA (N015_25580).
N-Acetyl-L-glutamate <=> N-Acetyl-L-glutamate 5-phosphate. ATP + N-Acetyl-L-glutamate <=> ADP + N-Acetyl-L-glutamate 5-phosphate (R02649, EC 2.7.2.8). Catalysed by acetylglutamate kinase: argB (N015_00150).
L-Glutamate + L-Aspartate 4-semialdehyde <=> 2-Oxoglutarate + L-2,4-Diaminobutanoate (R06977, EC 2.6.1.76). Catalysed by diaminobutyrate-2-oxoglutarate transaminase: N015_17235.
Uroporphyrinogen I <=> Coproporphyrinogen I. Uroporphyrinogen I <=> Coproporphyrinogen I + 4 CO2 (R04972, EC 4.1.1.37). Catalysed by uroporphyrinogen decarboxylase: hemE.
Protoporphyrin <=> Magnesium protoporphyrin. ATP + Protoporphyrin + Magnesium cation + H2O <=> ADP + Orthophosphate + Magnesium protoporphyrin + 2 H+ (R03877, EC 6.6.1.1). Catalysed by magnesium chelatase subunit I: N015_12155.
Heme <=> Heme O. Heme + H2O + trans,trans-Farnesyl diphosphate <=> Heme O + Diphosphate (R07411, EC 2.5.1.141). Catalysed by heme o synthase: cyoE (N015_06410).
Heme <=> Biliverdin-IX-delta. Heme + 3 Reduced acceptor + 3 Oxygen <=> Biliverdin-IX-delta + CO + Fe2+ + 3 Acceptor + 3 H2O (R11816, EC 1.14.99.58). Catalysed by heme oxygenase (biliverdin-IX-beta and delta-forming): N015_06200; heme oxygenase (biliverdin-IX-beta and delta-forming): N015_21690.
3-Phospho-D-glycerate <=> 3-Phospho-D-glyceroyl phosphate. ATP + 3-Phospho-D-glycerate <=> ADP + 3-Phospho-D-glyceroyl phosphate (R01512, EC 2.7.2.3). Catalysed by phosphoglycerate kinase: pgk (N015_24600).
3-Phospho-D-glycerate <=> 3-Phosphonooxypyruvate. 3-Phospho-D-glycerate + NAD+ <=> 3-Phosphonooxypyruvate + NADH + H+ (R01513, EC 1.1.1.95). Catalysed by D-3-phosphoglycerate dehydrogenase / 2-oxoglutarate reductase: serA (N015_25365).
L-Serine <=> Pyruvate. L-Serine <=> Pyruvate + Ammonia (R00220, EC 4.3.1.17, 4.3.1.19). Catalysed by L-serine dehydratase: N015_18395; threonine dehydratase: ilvA (N015_08885), N015_09715, ilvA (N015_25335).
L-Serine <=> O-Phospho-L-serine. O-Phospho-L-serine + H2O <=> L-Serine + Orthophosphate (R00582, EC 3.1.3.3). Catalysed by phosphoserine phosphatase: serB (N015_03360); phosphoserine / homoserine phosphotransferase: thrH.
O-Phospho-L-serine <=> 3-Phosphonooxypyruvate. O-Phospho-L-serine + 2-Oxoglutarate <=> 3-Phosphonooxypyruvate + L-Glutamate (R04173, EC 2.6.1.52). Catalysed by phosphoserine aminotransferase: serC (N015_19265).
L-Cystathionine <=> L-Homocysteine. L-Cystathionine + H2O <=> L-Homocysteine + Ammonia + Pyruvate (R01286, EC 4.4.1.13). Catalysed by cysteine-S-conjugate beta-lyase: metC (N015_23315).
L-Homocysteine <=> L-Methionine. 5-Methyltetrahydrofolate + L-Homocysteine <=> Tetrahydrofolate + L-Methionine (R00946, EC 2.1.1.13). Catalysed by 5-methyltetrahydrofolate--homocysteine methyltransferase: metH (N015_14600).
2-(2'-Methylthio)ethylmalic acid <=> 3-(2'-Methylthio)ethylmalic acid (R08620, EC 4.2.1.170). Catalysed by 3-isopropylmalate/(R)-2-methylmalate dehydratase large subunit: leuC.
2-Oxo-5-methylthiopentanoic acid <=> Homomethionine. 2-Oxo-5-methylthiopentanoic acid + L-Amino acid <=> Homomethionine + 2-Oxo acid (R08622, EC 2.6.1.-). Catalysed by branched-chain amino acid aminotransferase: N015_06425.
L-Homocysteine <=> L-Methionine. 5-Methyltetrahydropteroyltri-L-glutamate + L-Homocysteine <=> Tetrahydropteroyltri-L-glutamate + L-Methionine (R04405, EC 2.1.1.14). Catalysed by 5-methyltetrahydropteroyltriglutamate--homocysteine methyltransferase: N015_18600.
D-Glycerate <=> 2-Phospho-D-glycerate. D-Glycerate + ATP <=> 2-Phospho-D-glycerate + ADP (R08572, EC 2.7.1.165). Catalysed by glycerate 2-kinase: N015_11485.
2-Phospho-D-glycerate <=> Phosphoenolpyruvate. 2-Phospho-D-glycerate <=> Phosphoenolpyruvate + H2O (R00658, EC 4.2.1.11). Catalysed by enolase 1/2/3: N015_07435.
2-Phospho-D-glycerate <=> 3-Phospho-D-glycerate (R01518, EC 5.4.2.12). Catalysed by 2,3-bisphosphoglycerate-independent phosphoglycerate mutase: N015_02180.
Ammonia <=> L-Glutamine. L-Glutamine + H2O <=> L-Glutamate + Ammonia (R00256, EC 3.5.1.2, 6.3.5.5). Catalysed by glutaminase: glsB (N015_15550); carbamoyl-phosphate synthase large subunit: carB; carbamoyl-phosphate synthase small subunit: carA.
L-Proline <=> (S)-1-Pyrroline-5-carboxylate. L-Proline + NAD+ <=> (S)-1-Pyrroline-5-carboxylate + NADH + H+ (R01248, EC 1.5.1.2). Catalysed by pyrroline-5-carboxylate reductase: N015_02865.
L-Proline <=> (S)-1-Pyrroline-5-carboxylate. L-Proline + NADP+ <=> (S)-1-Pyrroline-5-carboxylate + NADPH + H+ (R01251, EC 1.5.1.2). Catalysed by pyrroline-5-carboxylate reductase: N015_02865.
L-Proline <=> (S)-1-Pyrroline-5-carboxylate. L-Proline + Quinone <=> (S)-1-Pyrroline-5-carboxylate + Hydroquinone (R01253, EC 1.5.5.2). Catalysed by RHH-type transcriptional regulator, proline utilization regulon repressor / proline dehydrogenase / delta 1-pyrroline-5-carboxylate dehydrogenase: putA (N015_02985).
ATP + Glycerol <=> ADP + sn-Glycerol 3-phosphate (R00847, EC 2.7.1.30). Catalysed by glycerol kinase: glpK (N015_20550).
Links D-Glyceraldehyde and D-Glycerate. D-Glyceraldehyde + NAD+ + H2O <=> D-Glycerate + NADH + H+ (R01752, EC 1.2.1.3). Catalysed by aldehyde dehydrogenase (NAD+): N015_09985, N015_18405.
Links Triacylglycerol and 1,2-Diacyl-sn-glycerol. Triacylglycerol + H2O <=> 1,2-Diacyl-sn-glycerol + Fatty acid (R02250, EC 3.1.1.3). Catalysed by triacylglycerol lipase: N015_03640.
CDP-diacylglycerol <=> Phosphatidylserine. CDP-diacylglycerol + L-Serine <=> CMP + Phosphatidylserine (R01800, EC 2.7.8.8). Catalysed by CDP-diacylglycerol---serine O-phosphatidyltransferase: pssA (N015_10855); CDP-diacylglycerol---serine O-phosphatidyltransferase: pssA (N015_05150).
Phosphatidate <=> CDP-diacylglycerol. CTP + Phosphatidate <=> Diphosphate + CDP-diacylglycerol (R01799, EC 2.7.7.41). Catalysed by phosphatidate cytidylyltransferase: N015_00980, N015_07360.
CDP-diacylglycerol <=> Phosphatidylcholine. CDP-diacylglycerol + Choline <=> CMP + Phosphatidylcholine (R05794, EC 2.7.8.24). Catalysed by phosphatidylcholine synthase: N015_05255.
Phosphatidate <=> 1-Acyl-sn-glycerol 3-phosphate. Phosphatidate + CoA <=> 1-Acyl-sn-glycerol 3-phosphate + Acyl-CoA (R02241, EC 2.3.1.51). Catalysed by 1-acyl-sn-glycerol-3-phosphate acyltransferase: N015_00665.
1,2-Diacyl-sn-glycerol <=> Phosphatidate. ATP + 1,2-Diacyl-sn-glycerol <=> ADP + Phosphatidate (R02240, EC 2.7.1.107). Catalysed by diacylglycerol kinase (ATP): N015_07540.
ADP <=> ATP. ATP + NDP <=> ADP + Nucleoside triphosphate (R00331, EC 2.7.4.6). Catalysed by nucleoside-diphosphate kinase: N015_06795.

Name of this pathway: Biosynthesis of secondary metabolites - Pseudomonas asturiensis
KEGG pathway past01110
